One subsystem of Streptococcus_thermophilus_LMG18311_basic (SystemsBioinformatics/pub-data), a genome-scale metabolic model of Streptococcus thermophilus: 4 reactions.
The model file names no subsystems; reactions are grouped by the subsystem or pathway that their identifiers have in BiGG, VMH, KEGG or MetaCyc, so a group may be only a fragment of its pathway.

1. serine O acetyltransferase, EC 2.3.1.30
   Acetyl CoA + L Serine <-> O Acetyl L serine + CoA  (cytosol)

2. cysteine synthase Thiosulfate, EC 2.5.1.47, 2.5.1.49, 4.2.99.8
   Reduced thioredoxin + O Acetyl L serine + Thiosulfate <-> Acetate + Sulfite + Oxidized thioredoxin + L Cysteine + H  (cytosol)

3. O acetyl L serine sulfhydrylase, EC 2.5.1.47
   Thiosulfate + O Acetyl L serine -> Acetate + S Sulfo L cysteine  (cytosol)

4. cysteine synthase, EC 2.5.1.47, 2.5.1.65
   Hydrogen sulfide + O Acetyl L serine -> Acetate + H + L Cysteine  (cytosol)

Subsystem: Cysteine Metabolism